One subsystem of agita_genomic (mishakula-group/Dechloromonas_agitata_GSM), a genome-scale metabolic model of an organism or community that the file does not name: 10 reactions and 8 genes.

1. pyruvate:NAD+ 2-oxidoreductase (CoA-acetylating), EC 1.2.4.1
   Pyruvate-c0 + NAD-c0 + CoA-c0 -> CO2-c0 + NADH-c0 + Acetyl-CoA-c0  (cytosol)
   Genes: NZ_KI912532_1_1383531_1382638 or NZ_KI912532_1_2245045_2246496 or NZ_KI912532_1_453056_454255 or NZ_KI912532_1_454622_456052

2. glycine:lipoylprotein oxidoreductase (decarboxylating and acceptor-aminomethylating), EC 1.4.4.2
   H+-c0 + Glycine-c0 + Lipoylprotein-c0 <-> CO2-c0 + S-Aminomethyldihydrolipoylprotein-c0  (cytosol)
   Genes: NZ_KI912532_1_2403651_2400784

3. S-aminomethyldihydrolipoylprotein:(6S)-tetrahydrofolate aminomethyltransferase (ammonia-forming), EC 2.1.2.10
   Tetrahydrofolate + S-Aminomethyldihydrolipoylprotein-c0 -> NH3-c0 + 5-10-Methylenetetrahydrofolate + Dihydrolipolprotein-c0  (cytosol)
   Genes: NZ_KI912532_1_2405284_2404199

4. dihydrolipoylprotein:NAD+ oxidoreductase, EC 1.8.1.4, 1.6.4.3
   NAD-c0 + Dihydrolipolprotein-c0 <-> H+-c0 + NADH-c0 + Lipoylprotein-c0  (cytosol)
   Genes: NZ_KI912532_1_2245045_2246496 or NZ_KI912532_1_454622_456052

5. Dihydrolipoamide:NAD+ oxidoreductase, EC 1.8.1.4, 1.6.4.3
   NAD-c0 + Dihydrolipoamide-c0 <-> H+-c0 + NADH-c0 + Lipoamide-c0  (cytosol)
   Genes: NZ_KI912532_1_2245045_2246496 or NZ_KI912532_1_454622_456052

6. 2-oxoadipate dehydrogenase complex, EC 1.2.4.2
   H+-c0 + NAD-c0 + CoA-c0 + 2-Oxoadipate-c0 -> CO2-c0 + NADH-c0 + Glutaryl-CoA-c0  (cytosol)
   Genes: NZ_KI912532_1_2240874_2243702 or NZ_KI912532_1_2243754_2244965 or NZ_KI912532_1_2245045_2246496 or NZ_KI912532_1_454622_456052

7. enzyme N6-(dihydrolipoyl)lysine:NAD+ oxidoreductase, EC 1.8.1.4, 1.6.4.3
   NAD-c0 + Dihydrolipoamide-E <-> H+-c0 + NADH-c0 + Enzyme N6-(lipoyl)lysine  (cytosol)
   Genes: NZ_KI912532_1_2245045_2246496 or NZ_KI912532_1_454622_456052

8. S-Aminomethyldihydrolipoylprotein:(6S)-tetrahydrofolate aminomethyltransferase (ammonia-forming), EC 2.1.2.10
   H2O-c0 + 5-10-Methenyltetrahydrofolate-c0 <-> H+-c0 + 5-Formyltetrahydrofolate-c0  (cytosol)
   Genes: NZ_KI912532_1_2405284_2404199

9. glycine synthase, EC 1.4.4.2
   NAD-c0 + Glycine-c0 + Tetrahydrofolate -> CO2-c0 + NH3-c0 + NADH-c0 + 5-10-Methylenetetrahydrofolate  (cytosol)
   Genes: NZ_KI912532_1_2403651_2400784 or NZ_KI912532_1_2245045_2246496 or NZ_KI912532_1_2405284_2404199 or NZ_KI912532_1_454622_456052

10. 2-Oxoglutarate dehydrogenase complex, EC 1.2.4.2
   NAD-c0 + 2-Oxoglutarate-c0 + CoA-c0 -> CO2-c0 + NADH-c0 + Succinyl-CoA-c0  (cytosol)
   Genes: NZ_KI912532_1_2240874_2243702 or NZ_KI912532_1_2243754_2244965 or NZ_KI912532_1_2245045_2246496 or NZ_KI912532_1_454622_456052

Subsystem: glycine biosynthesis II